EMBL GEMs Clostridium viride DSM 6836: Glutamate metabolism
Organism: Clostridium viride DSM 6836
4 reactions and 3 genes.
The model file names no subsystems; reactions are grouped by the subsystem or pathway that their identifiers have in BiGG, VMH, KEGG or MetaCyc, so a group may be only a fragment of its pathway.

1. Glutamine synthetase (GLNS), EC 6.3.1.2
   ATP + L-Glutamate + Ammonium → ADP + L-Glutamine + H+ + Phosphate  (cytosol)
   Genes: WP_027096028.1

2. Glutamate Decarboxylase (GLUDC), EC 4.1.1.15
   L-Glutamate + H+ → 4-Aminobutanoate + CO2  (cytosol)
   Genes: WP_027096380.1

3. Glutamate dehydrogenase  NAD (GLUDxi), EC 1.4.1.4
   L-Glutamate + H2O + Nicotinamide adenine dinucleotide → 2-Oxoglutarate + H+ + Nicotinamide adenine dinucleotide - reduced + Ammonium  (cytosol)
   Genes: WP_027095574.1

4. Glutamate dehydrogenase (NADP) (GLUDy), EC 1.4.1.4
   L-Glutamate + H2O + Nicotinamide adenine dinucleotide phosphate ⇌ 2-Oxoglutarate + H+ + Nicotinamide adenine dinucleotide phosphate - reduced + Ammonium  (cytosol)
   Genes: WP_027095574.1